SRR9205709.asm1 (Gibbons-Lab/2021_microbiome_course_data): Cofactor and Prosthetic Group Biosynthesis
Organism: an organism or community that the file does not name
129 reactions and 107 genes.
The model file names no subsystems; reactions are grouped by the subsystem or pathway that their identifiers have in BiGG, VMH, KEGG or MetaCyc, so a group may be only a fragment of its pathway.

- Chorismate + L-Glutamine -> 4-amino-4-deoxychorismate + L-Glutamate in the cytosol. 4-amino-4-deoxychorismate synthase (EC 2.6.1.85), encoded by k141_103_177 or k141_68_86 or k141_68_87 or (k141_103_177 and k141_68_86) or (k141_68_86 and k141_68_87). Rhea 11672, 11673; KEGG R01716; MetaNetX MNXR95440.
- 4-amino-4-deoxychorismate -> 4-Aminobenzoate + H+ + Pyruvate in the cytosol. 4-aminobenzoate synthase (EC 4.1.3.38), encoded by k141_103_176 or k141_103_177 or k141_29_91 or k141_68_86. Rhea 16201, 16202; KEGG R05553; MetaNetX MNXR95436.
- 4-Aminobenzoate + 6-hydroxymethyl-dihydropterin pyrophosphate -> Dihydropteroate + Diphosphate in the cytosol. Dihydropteroate synthase (EC 2.5.1.15), encoded by k141_62_156. Rhea 19949, 19950; KEGG R03067; MetaNetX MNXR140085.
- ATP + Dihydropteroate + L-Glutamate -> ADP + 7,8-Dihydrofolate + H+ + Phosphate in the cytosol. Dihydrofolate synthase (EC 6.3.2.12, 6.3.2.17), encoded by k141_44_35. Rhea 23584, 23585; KEGG R02237; MetaNetX MNXR140043.
- 7,8-Dihydrofolate + H+ + NADPH <-> NADP+ + 5,6,7,8-Tetrahydrofolate in the cytosol. Dihydrofolate reductase (EC 1.5.1.3), encoded by k141_32_105 or k141_32_106 or k141_62_295. Rhea 15009, 15010; KEGG R00939; MetaNetX MNXR97401.
- Glyceraldehyde 3-phosphate + H+ + Pyruvate -> CO2 + 1-deoxy-D-xylulose 5-phosphate in the cytosol. 1-deoxy-D-xylulose 5-phosphate synthase (EC 2.2.1.7), encoded by k141_36_50 or k141_57_74. Rhea 12605, 12606; KEGG R05636; MetaNetX MNXR97831.
- 1-deoxy-D-xylulose 5-phosphate + H+ + NADPH -> 2-C-methyl-D-erythritol 4-phosphate + NADP+ in the cytosol. 1-deoxy-D-xylulose reductoisomerase (EC 1.1.1.267), encoded by k141_32_19. Rhea 13717, 13718; KEGG R05688; MetaNetX MNXR97830.
- 2-C-methyl-D-erythritol 4-phosphate + CTP + H+ -> 4-(cytidine 5'-diphospho)-2-C-methyl-D-erythritol + Diphosphate in the cytosol. 2-C-methyl-D-erythritol 4-phosphate cytidylyltransferase (EC 2.7.7.60), encoded by k141_57_241 or k141_57_277. Rhea 13429, 13430; KEGG R05633; MetaNetX MNXR96807.
- 4-(cytidine 5'-diphospho)-2-C-methyl-D-erythritol + ATP -> 2-phospho-4-(cytidine 5'-diphospho)-2-C-methyl-D-erythritol + ADP + H+ in the cytosol. 4-(cytidine 5'-diphospho)-2-C-methyl-D-erythritol kinase (EC 2.7.1.148), encoded by k141_38_139. Rhea 18437, 18438; KEGG R05634; MetaNetX MNXR96558.
- 2-phospho-4-(cytidine 5'-diphospho)-2-C-methyl-D-erythritol -> 2-C-methyl-D-erythritol 2,4-cyclodiphosphate + CMP in the cytosol. 2-C-methyl-D-erythritol 2,4-cyclodiphosphate synthase (EC 4.6.1.12), encoded by k141_57_277. Rhea 23864, 23865; KEGG R05637; MetaNetX MNXR101424.
- 2-C-methyl-D-erythritol 2,4-cyclodiphosphate + NADH -> 1-hydroxy-2-methyl-2-(E)-butenyl 4-diphosphate + H2O + NAD+ in the cytosol. 2C-methyl-D-erythritol 2,4 cyclodiphosphate dehydratase, encoded by k141_4_54. MetaNetX MNXR101448.
- 1-hydroxy-2-methyl-2-(E)-butenyl 4-diphosphate + H+ + NADH -> Dimethylallyl diphosphate + H2O + NAD+ in the cytosol. 1-hydroxy-2-methyl-2-(E)-butenyl 4-diphosphate reductase (dmpp) (EC 1.17.1.2), encoded by k141_79_108. MetaNetX MNXR97524.
- Dimethylallyl diphosphate + Isopentenyl diphosphate -> Geranyl diphosphate + Diphosphate in the cytosol. Dimethylallyltranstransferase (EC 2.5.1.1), encoded by k141_32_124 or k141_90_10. Rhea 22408, 22409; KEGG R01658; MetaNetX MNXR97512.
- Geranyl diphosphate + Isopentenyl diphosphate -> Farnesyl diphosphate + Diphosphate in the cytosol. Geranyltranstransferase (EC 2.5.1.10), encoded by k141_32_124 or k141_62_233 or k141_90_10. Rhea 19361, 19362; KEGG R02003; MetaNetX MNXR99634.
- Farnesyl diphosphate + 5 Isopentenyl diphosphate -> All-trans-Octaprenyl diphosphate + 5 Diphosphate in the cytosol. Octaprenyl pyrophosphate synthase (EC 2.5.1.90), encoded by k141_90_10. Rhea 27798, 27799; KEGG R09248; MetaNetX MNXR102153.
- 1,4-Dihydroxy-2-naphthoate + H+ + All-trans-Octaprenyl diphosphate -> 2-Demethylmenaquinol 8 + CO2 + Diphosphate in the cytosol. 1,4-dihydroxy-2-naphthoate octaprenyltransferase (EC 2.5.1.74), encoded by k141_32_9. Rhea 30099, 30100; MetaNetX MNXR97408.
- 2-Demethylmenaquinol 8 + S-Adenosyl-L-methionine -> S-Adenosyl-L-homocysteine + H+ + Menaquinol 8 in the cytosol. S-adenosylmethione:2-demthylmenaquinole methyltransferase (menaquinone 8) (EC 2.1.1.163), encoded by k141_20_7. Rhea 30063, 30064; MetaNetX MNXR95819.
- Farnesyl diphosphate + 8 Isopentenyl diphosphate + H+ -> 8 Diphosphate + Undecaprenyl diphosphate in the cytosol. Undecaprenyl diphosphate synthase (EC 2.5.1.31), encoded by k141_62_233 or (k141_62_233 and k141_90_10). MetaNetX MNXR105043.
- 1-hydroxy-2-methyl-2-(E)-butenyl 4-diphosphate + H+ + NADH -> H2O + Isopentenyl diphosphate + NAD+ in the cytosol. 1-hydroxy-2-methyl-2-(E)-butenyl 4-diphosphate reductase (ipdp) (EC 1.17.1.2), encoded by k141_79_108. MetaNetX MNXR100874.
- 1-deoxy-D-xylulose 5-phosphate + NAD+ + O-Phospho-4-hydroxy-L-threonine -> CO2 + 2 H2O + H+ + NADH + Pyridoxine 5'-phosphate + Phosphate in the cytosol. Pyridoxine 5'-phosphate synthase, encoded by k141_79_71 or (k141_57_246 and k141_79_71). MetaNetX MNXR102439.
- O2 + Pyridoxine 5'-phosphate -> Hydrogen peroxide + Pyridoxal 5'-phosphate in the cytosol. Pyridoxine 5'-phosphate oxidase (EC 1.4.3.5), encoded by k141_91_161. Rhea 15149, 15150; KEGG R00278; MetaNetX MNXR102438.
- D-Alanine + Pyridoxal 5'-phosphate -> Pyridoxamine 5'-phosphate + Pyruvate in the cytosol. D-alanine transaminase, encoded by k141_38_26. Rhea 28562, 28563; KEGG R01147; MetaNetX MNXR95697.
- H2O + O2 + Pyridoxamine 5'-phosphate -> Hydrogen peroxide + Ammonium + Pyridoxal 5'-phosphate in the cytosol. Pyridoxamine 5'-phosphate oxidase (EC 1.4.3.5), encoded by k141_91_161. Rhea 15817, 15818; KEGG R00277; MetaNetX MNXR103355.
- L-Alanine + Pyridoxal 5'-phosphate -> Pyridoxamine 5'-phosphate + Pyruvate in the cytosol. Alanine transaminase, encoded by k141_38_26. Rhea 30023, 30024; MetaNetX MNXR95699.
- H2O + Pyridoxal 5'-phosphate -> Phosphate + Pyridoxal in the cytosol. Pyridoxal 5-phosphate phosphatase (EC 3.1.3.74), encoded by k141_45_70. Rhea 20533, 20534; KEGG R00173; MetaNetX MNXR103368.
- H2O + Pyridoxine 5'-phosphate -> Phosphate + Pyridoxine in the cytosol. Pyridoxine 5-phosphate phosphatase (EC 3.1.3.74), encoded by k141_45_70. Rhea 25112, 25113; KEGG R01911; MetaNetX MNXR102440.
- ATP + Pyridoxine -> ADP + H+ + Pyridoxine 5'-phosphate in the cytosol. Pyridoxine kinase (EC 2.7.1.35), encoded by k141_40_83. Rhea 25108, 25109; KEGG R01909; MetaNetX MNXR103362.
- ATP + L-Cysteine + 1-deoxy-D-xylulose 5-phosphate + L-Tyrosine -> 4-Hydroxy-benzyl alcohol + 4-Methyl-5-(2-phosphoethyl)-thiazole + L-Alanine + AMP + CO2 + H2O + H+ + Diphosphate in the cytosol. Thiazole phosphate synthesis, encoded by k141_14_61 or k141_38_111 or k141_38_114 or k141_67_21 or (k141_14_61 and k141_38_114) or (k141_38_111 and k141_38_113 and k141_38_114) or (k141_38_109 and k141_38_111 and k141_38_113 and k141_38_114). MetaNetX MNXR104858.
- 2-Methyl-4-amino-5-hydroxymethylpyrimidine diphosphate + 4-Methyl-5-(2-phosphoethyl)-thiazole + H+ -> Diphosphate + Thiamin monophosphate in the cytosol. Thiamine-phosphate diphosphorylase (EC 2.5.1.3), encoded by k141_103_150 or k141_38_110. Rhea 22328, 22329; KEGG R03223; MetaNetX MNXR104908.
- ATP + Thiamin monophosphate -> ADP + Thiamine diphosphate in the cytosol. Thiamine-phosphate kinase (EC 2.7.4.16), encoded by k141_81_73. Rhea 15913, 15914; KEGG R00617; MetaNetX MNXR104907.
- 2-Oxoglutarate + H+ + Thiamine diphosphate -> CO2 + Succinate semialdehyde-thiamin diphosphate anion in the cytosol. 2-oxoglutarate decarboxylase (EC 4.1.1.71), encoded by k141_45_68. MetaNetX MNXR102244.
- Isochorismate + Succinate semialdehyde-thiamin diphosphate anion -> 2-Succinyl-6-hydroxy-2,4-cyclohexadiene-1-carboxylate + Pyruvate + Thiamine diphosphate in the cytosol. 2-succinyl-6-hydroxy-2,4-cyclohexadiene 1-carboxylate synthase, encoded by k141_45_68. MetaNetX MNXR134497.
- 2-Succinyl-6-hydroxy-2,4-cyclohexadiene-1-carboxylate -> H2O + O-Succinylbenzoate in the cytosol. O-succinylbenzoate-CoA synthase (EC 4.2.1.113), no gene assigned. Rhea 10196, 10197; KEGG R04031; MetaNetX MNXR108605.
- ATP + CoA + O-Succinylbenzoate -> AMP + Diphosphate + O-Succinylbenzoyl-CoA in the cytosol. O-succinylbenzoate-CoA ligase (EC 6.2.1.26), encoded by k141_4_421. Rhea 17009, 17010; KEGG R04030; MetaNetX MNXR104612.
- H+ + O-Succinylbenzoyl-CoA -> 1,4-dihydroxy-2-napthoyl-CoA + H2O in the cytosol. 1,4-dihydroxy-2-napthoyl-CoA synthase, encoded by k141_45_67. MetaNetX MNXR97412.
- 1,4-dihydroxy-2-napthoyl-CoA + H2O -> CoA + 1,4-Dihydroxy-2-naphthoate + H+ in the cytosol. 1,4-dihydroxy-2-napthoyl-CoA thioesterase, encoded by k141_45_70. MetaNetX MNXR97413.
- O-Succinylbenzoyl-CoA -> CoA + 1,4-Dihydroxy-2-naphthoate in the cytosol. Naphthoate synthase (EC 4.1.3.36), encoded by k141_45_67. Rhea 15525, 15526; KEGG R04150; MetaNetX MNXR102012.
- H2O + Thiamine diphosphate -> H+ + Phosphate + Thiamin monophosphate in the cytosol. Thiamin pyrophosphatase (EC 3.6.1.-, 3.6.1.15), encoded by k141_90_149. Rhea 27998, 27999; KEGG R00615; MetaNetX MNXR104756.
- L-Alanine + H+ + Pimeloyl-CoA <-> 8-Amino-7-oxononanoate + CO2 + CoA in the cytosol. 8-amino-7-oxononanoate synthase (EC 2.3.1.47), encoded by k141_103_30 or k141_36_15 or k141_36_98. Rhea 20712, 20713; KEGG R03210; MetaNetX MNXR95854.
- 8-Amino-7-oxononanoate + S-Adenosyl-L-methionine <-> S-Adenosyl-4-methylthio-2-oxobutanoate + 7,8-Diaminononanoate in the cytosol. Adenosylmethionine-8-amino-7-oxononanoate transaminase (EC 2.6.1.62), encoded by k141_36_97. Rhea 16861, 16862; KEGG R03231; MetaNetX MNXR95806.
- ATP + CO2 + 7,8-Diaminononanoate -> ADP + Dethiobiotin + 3 H+ + Phosphate in the cytosol. Dethiobiotin synthase (EC 6.3.3.3), encoded by k141_36_101. Rhea 15805, 15806; KEGG R03182; MetaNetX MNXR97180.
- L-Cysteine + Dethiobiotin <-> L-Alanine + Biotin + 2 H+ in the cytosol. Biotin synthase (ala-L producing), encoded by k141_36_97. MetaNetX MNXR96341.
- Dethiobiotin + 2 Sulfur <-> Biotin + Hydrogen sulfide in the cytosol. Biotin synthase (EC 2.8.1.6), encoded by k141_36_97 or k141_67_22. MetaNetX MNXR138148.
- S-Adenosyl-L-methionine + Dethiobiotin + Sulfur -> Biotin + 5'-Deoxyadenosine + H+ + L-Methionine in the cytosol. Biotin synthase (EC 2.8.1.6), encoded by k141_36_97. MetaNetX MNXR138149.
- 5'-Deoxyadenosine + H2O -> 5'-deoxyribose + Adenine in the cytosol. 5'-deoxyadenosine nuclosidase, no gene assigned. Rhea 29859, 29860; MetaNetX MNXR95069.
- 2 S-Adenosyl-L-methionine + Dethiobiotin + Sulfur -> Biotin + 2 5'-Deoxyadenosine + 2 L-Methionine in the cytosol. DTBTST, encoded by k141_36_97.
- ATP + L-Glutamate + TRNA (Glu) -> AMP + L-Glutamyl-tRNA(Glu) + Diphosphate in the cytosol. Glutamyl-tRNA synthetase (EC 6.1.1.17, 6.1.1.24), encoded by k141_18_10 or k141_44_45. KEGG R05578; MetaNetX MNXR100295.
- L-Glutamyl-tRNA(Glu) + H+ + NADPH -> L-Glutamate 1-semialdehyde + NADP+ + TRNA (Glu) in the cytosol. Glutamyl-tRNA reductase (EC 1.2.1.70), no gene assigned. KEGG R04109; MetaNetX MNXR100294.
- L-Glutamate 1-semialdehyde <-> 5-Amino-4-oxopentanoate in the cytosol. Glutamate-1-semialdehyde aminotransferase (EC 5.4.3.8), no gene assigned. Rhea 14265, 14266; KEGG R02272; MetaNetX MNXR99850.
- 2 5-Amino-4-oxopentanoate -> 2 H2O + H+ + Porphobilinogen in the cytosol. Porphobilinogen synthase (EC 4.2.1.24), no gene assigned. Rhea 24064, 24065; KEGG R00036; MetaNetX MNXR103095.
- L-Glutamate + 2-Oxo-3-hydroxy-4-phosphobutanoate <-> 2-Oxoglutarate + O-Phospho-4-hydroxy-L-threonine in the cytosol. O-Phospho-4-hydroxy-L-threonine:2-oxoglutarate aminotransferase (EC 2.6.1.52), encoded by k141_112_281. Rhea 16573, 16574; KEGG R05085; MetaNetX MNXR102169.
- 2-Oxoglutarate + H+ + Isochorismate -> 2-succinyl-5-enolpyruvyl-6-hydroxy-3-cyclohexene-1-carboxylate + CO2 in the cytosol. 2-succinyl-5-enolpyruvyl-6-hydroxy-3-cyclohexene-1-carboxylate synthase (EC 2.2.1.9), encoded by k141_45_68. Rhea 25593, 25594; KEGG R08165; MetaNetX MNXR104329.
- 2-succinyl-5-enolpyruvyl-6-hydroxy-3-cyclohexene-1-carboxylate -> 2-Succinyl-6-hydroxy-2,4-cyclohexadiene-1-carboxylate + Pyruvate in the cytosol. 2-succinyl-6-hydroxy-2,4-cyclohexadiene 1-carboxylate synthase (EC 4.2.99.20), encoded by k141_45_68. Rhea 25597, 25598; KEGG R08166; MetaNetX MNXR111742.
- H2O + O-Phospho-4-hydroxy-L-threonine -> 4-Hydroxy-L-threonine + Phosphate in the cytosol. 4-Hydroxy-L-threonine synthase (EC 4.2.3.1), encoded by k141_98_8. Rhea 30659, 30660; KEGG R05086; MetaNetX MNXR95024.
- 4-Hydroxy-L-threonine + ATP -> ADP + H+ + O-Phospho-4-hydroxy-L-threonine in the cytosol. 4-Hydroxy-L-threonine kinase (EC 2.7.1), no gene assigned. Rhea 28787, 28788; MetaNetX MNXR95023.
- Adenosyl cobinamide + ATP -> Adenosyl cobinamide phosphate + ADP + H+ in the cytosol. Adenosyl cobinamide kinase (EC 2.7.1.156), encoded by k141_32_171. KEGG R05221; MetaNetX MNXR95465.
- 5-amino-1-(5-phospho-D-ribosyl)imidazole + H2O + NAD+ -> 4-Amino-2-methyl-5-phosphomethylpyrimidine + 2 Formate + 3 H+ + NADH in the cytosol. 4-amino-2-methyl-5-phosphomethylpyrimidine synthetase, encoded by k141_38_112. MetaNetX MNXR142626.
- 4-Amino-2-methyl-5-phosphomethylpyrimidine + ATP -> 2-Methyl-4-amino-5-hydroxymethylpyrimidine diphosphate + ADP in the cytosol. Phosphomethylpyrimidine kinase (EC 2.7.4.7), encoded by k141_103_150 or k141_40_83. MetaNetX MNXR143305.
- L-Aspartate + H+ -> Beta-Alanine + CO2 in the cytosol. Aspartate 1-decarboxylase (EC 4.1.1.11, 4.1.1.15), encoded by k141_20_60 or k141_27_2. Rhea 19497, 19498; KEGG R00489; MetaNetX MNXR96077.
- Beta-Alanine + ATP + (R)-Pantoate -> AMP + H+ + (R)-Pantothenate + Diphosphate in the cytosol. Pantothenate synthase (EC 6.3.2.1), encoded by k141_20_59. Rhea 10912, 10913; KEGG R02473; MetaNetX MNXR102345.
- ATP + (R)-Pantothenate -> D-4'-Phosphopantothenate + ADP + H+ in the cytosol. Pantothenate kinase (EC 2.7.1.33), no gene assigned. Rhea 16373, 16374; KEGG R03018; MetaNetX MNXR103050.
- D-4'-Phosphopantothenate + CTP + L-Cysteine -> N-((R)-4-Phosphopantothenoyl)-L-cysteine + CMP + H+ + Diphosphate in the cytosol. Phosphopantothenate-cysteine ligase (EC 6.3.2.5), encoded by k141_36_6. Rhea 19397, 19398; KEGG R04231; MetaNetX MNXR103119.
- N-((R)-4-Phosphopantothenoyl)-L-cysteine + H+ -> CO2 + Pantetheine 4'-phosphate in the cytosol. Phosphopantothenoylcysteine decarboxylase (EC 4.1.1.36), encoded by k141_36_6. Rhea 16793, 16794; KEGG R03269; MetaNetX MNXR103098.
- ATP + H+ + Pantetheine 4'-phosphate -> Dephospho-CoA + Diphosphate in the cytosol. Pantetheine-phosphate adenylyltransferase (EC 2.7.7.3), encoded by k141_4_214. Rhea 19801, 19802; KEGG R03035; MetaNetX MNXR95892.
- ATP + Dephospho-CoA -> ADP + CoA + H+ in the cytosol. Dephospho-CoA kinase (EC 2.7.1.24), encoded by k141_46_88. Rhea 18245, 18246; KEGG R00130; MetaNetX MNXR97762.
- L-Aspartate + Ubiquinone-8 -> H+ + Iminoaspartate + Ubiquinol-8 in the cytosol. L-aspartate oxidase, encoded by k141_90_99. Rhea 28683, 28684; MetaNetX MNXR96091.
- Dihydroxyacetone phosphate + Iminoaspartate -> 2 H2O + Phosphate + Quinolinate in the cytosol. Quinolinate synthase (EC 2.5.1.72), encoded by k141_90_137. Rhea 25888, 25889; KEGG R04292; MetaNetX MNXR103400.
- 2 H+ + 5-Phospho-alpha-D-ribose 1-diphosphate + Quinolinate -> CO2 + Nicotinate D-ribonucleotide + Diphosphate in the cytosol. Nicotinate-nucleotide diphosphorylase (carboxylating) (EC 2.4.2.19), encoded by k141_31_14. Rhea 12733, 12734; KEGG R03348; MetaNetX MNXR101980.
- L-Aspartate + Menaquinone 8 -> H+ + Iminoaspartate + Menaquinol 8 in the cytosol. L-aspartate oxidase, encoded by k141_90_99. Rhea 29191, 29192; MetaNetX MNXR96092.
- L-Aspartate + Fumarate -> H+ + Iminoaspartate + Succinate in the cytosol. L-aspartate oxidase (EC 1.5.99), encoded by k141_90_99. Rhea 30043, 30044; MetaNetX MNXR96093.
- L-Aspartate + O2 -> Hydrogen peroxide + H+ + Iminoaspartate in the cytosol. L-aspartate oxidase (EC 1.4.3.16), encoded by k141_90_99. Rhea 25876, 25877; KEGG R00481; MetaNetX MNXR96094.
- ATP + CoA + Pimelate -> AMP + Pimeloyl-CoA + Diphosphate in the cytosol. 6-carboxyhexanoate-CoA ligase (EC 6.2.1.14), no gene assigned. Rhea 14781, 14782; KEGG R03209; MetaNetX MNXR96667.
- D-Ribulose 5-phosphate -> 3,4-dihydroxy-2-butanone 4-phosphate + Formate in the cytosol. 3,4-Dihydroxy-2-butanone-4-phosphate synthase (EC 4.1.99.12), encoded by k141_83_7. KEGG R07281; MetaNetX MNXR97178.
- 4-(1-D-Ribitylamino)-5-aminouracil + 3,4-dihydroxy-2-butanone 4-phosphate -> 6,7-Dimethyl-8-(1-D-ribityl)lumazine + 2 H2O + Phosphate in the cytosol. Riboflavin synthase (EC 2.5.1.78, 2.5.1.9), encoded by k141_20_38 or k141_44_51 or (k141_20_38 and k141_44_51). KEGG R04457; MetaNetX MNXR97501.
- 2 6,7-Dimethyl-8-(1-D-ribityl)lumazine -> 4-(1-D-Ribitylamino)-5-aminouracil + Riboflavin C17H20N4O6 in the cytosol. Riboflavin synthase (EC 2.5.1.9), encoded by k141_20_38 or k141_44_51 or (k141_20_38 and k141_44_51). Rhea 20772, 20773; KEGG R00066; MetaNetX MNXR103430.
- ATP + Riboflavin C17H20N4O6 -> ADP + FMN C17H19N4O9P + H+ in the cytosol. Riboflavin kinase (EC 2.7.1.26), encoded by k141_4_69. Rhea 14357, 14358; KEGG R00549; MetaNetX MNXR103429.
- ATP + FMN C17H19N4O9P + H+ -> FAD + Diphosphate in the cytosol. FMN adenylyltransferase (EC 2.7.7.2), encoded by k141_4_69. Rhea 17237, 17238; KEGG R00161; MetaNetX MNXR95501.
- FMN C17H19N4O9P + H+ + NADPH -> Reduced FMN + NADP+ in the cytosol. FMN reductase (EC 1.5.1.-, 1.5.1.38, 1.5.1.39), encoded by k141_36_55 or k141_68_71. Rhea 21624, 21625; KEGG R05706; MetaNetX MNXR99597.
- 2,3-dihydroxybenzoylserine + H2O -> 2,3-Dihydroxybenzoate + L-Serine in the cytosol. 2 3 dihydroxybenzoylserine hydrolase, no gene assigned. MetaNetX MNXR97370.
- 2,3-Dihydro-2,3-dihydroxybenzoate + NAD+ <-> 2,3-Dihydroxybenzoate + H+ + NADH in the cytosol. 2,3-dihydro-2,3-dihydroxybenzoate dehydrogenase (EC 1.3.1.28), encoded by k141_62_295. Rhea 23824, 23825; KEGG R01505; MetaNetX MNXR97368.
- ATP + 1-deoxy-D-xylulose -> ADP + 1-deoxy-D-xylulose 5-phosphate + H+ in the cytosol. 1-Deoxy-D-xylulose kinase (EC 2.7.1), encoded by k141_103_148 or k141_79_9. Rhea 27990, 27991; MetaNetX MNXR97832.
- D-Erythrose 4-phosphate + H2O + NAD+ <-> 4-Phospho-D-erythronate + 2 H+ + NADH in the cytosol. Erythrose 4-phosphate dehydrogenase (EC 1.2.1.72), encoded by k141_20_48. Rhea 12056, 12057; KEGG R01825; MetaNetX MNXR97842.
- 4-Phospho-D-erythronate + NAD+ <-> H+ + NADH + 2-Oxo-3-hydroxy-4-phosphobutanoate in the cytosol. Erythronate 4-phosphate (4per) dehydrogenase (EC 1.1.1.290), encoded by k141_14_119 or k141_31_3. Rhea 18829, 18830; KEGG R04210; MetaNetX MNXR102495.
- ATP + GDP -> AMP + H+ + Guanosine 3',5'-bis(diphosphate) in the cytosol. GDP diphosphokinase (EC 2.7.6.5), encoded by k141_38_73 or k141_57_146. Rhea 28098, 28099; MetaNetX MNXR100088.
- H2O + Guanosine 3',5'-bis(diphosphate) -> GDP + Diphosphate in the cytosol. Guanosine-3',5'-bis(diphosphate) 3'-diphosphatase (EC 3.1.7.2), encoded by k141_57_146 or k141_79_102. Rhea 14253, 14254; KEGG R00336; MetaNetX MNXR103109.
- Oxidized glutathione + H+ + NADPH <-> 2 Reduced glutathione + NADP+ in the cytosol. Glutathione oxidoreductase (EC 1.8.1.7), encoded by k141_105_3 or k141_4_28. Rhea 11740, 11741; KEGG R00115; MetaNetX MNXR100098.
- Formaldehyde + Reduced glutathione <-> Hydroxymethylglutathione in the cytosol. Formaldehyde glutathione ligase (spontaneous) (EC 4.4.1.22), spontaneous (no gene). Rhea 22488, 22489; KEGG R06982; MetaNetX MNXR99239.
- Hydroxymethylglutathione + NAD+ <-> S-Formylglutathione + H+ + NADH in the cytosol. Formaldehyde dehydrogenase (EC 1.1.1.284), encoded by k141_40_20 or k141_62_99. Rhea 19985, 19986; KEGG R06983; MetaNetX MNXR99237.
- S-Formylglutathione + H2O -> Formate + Reduced glutathione + H+ in the cytosol. S-Formylglutathione hydralase (EC 3.1.2.12), encoded by k141_69_81. Rhea 14961, 14962; KEGG R00527; MetaNetX MNXR104357.
- Reduced glutathione + H2O -> Cys Gly + L-Glutamate in the periplasm. Glutathione hydralase (periplasmic) (EC 3.4.19.13), no gene assigned. Rhea 28807, 28808; KEGG R00494; MetaNetX MNXR100136.
- GTP + H2O -> 2-Amino-4-hydroxy-6-(erythro-1,2,3-trihydroxypropyl)dihydropteridine triphosphate + Formate + H+ in the cytosol. GTP cyclohydrolase I (EC 3.5.4.16), encoded by k141_57_233. Rhea 17473, 17474; KEGG R00424; MetaNetX MNXR100453.
- 2-Amino-4-hydroxy-6-(erythro-1,2,3-trihydroxypropyl)dihydropteridine triphosphate + H2O -> Dihydroneopterin monophosphate + H+ + Diphosphate in the cytosol. Dihydroneopterin triphosphate pyrophosphatase (EC 3.6.1.67), encoded by k141_112_265 or k141_4_343 or k141_67_11. Rhea 25302, 25303; KEGG R04638; MetaNetX MNXR97680.
- Dihydroneopterin monophosphate + H2O -> Dihydroneopterin + Phosphate in the cytosol. Dihydroneopterin monophosphate dephosphorylase (EC 3.6.1.-), encoded by k141_112_265 or k141_67_11. Rhea 25306, 25307; KEGG R04621; MetaNetX MNXR126238.
- Dihydroneopterin <-> 6-hydroxymethyl dihydropterin + Glycolaldehyde in the cytosol. Dihydroneopterin aldolase reversible (EC 4.1.2.25), encoded by k141_91_93. Rhea 10540, 10541; KEGG R03504; MetaNetX MNXR125603.
- 6-hydroxymethyl dihydropterin + ATP -> 6-hydroxymethyl-dihydropterin pyrophosphate + AMP + H+ in the cytosol. 6-hydroxymethyl-dihydropterin pyrophosphokinase (EC 2.7.6.3), encoded by k141_62_156 or k141_90_72. Rhea 11412, 11413; KEGG R03503; MetaNetX MNXR100694.
- GTP + 3 H2O -> 2,5-Diamino-6-(ribosylamino)-4-(3H)-pyrimidinone 5'-phosphate + Formate + 2 H+ + Diphosphate in the cytosol. GTP cyclohydrolase II (25drapp) (EC 3.5.4.25), encoded by k141_83_7. Rhea 23704, 23705; KEGG R00425; MetaNetX MNXR100455.
- 2,5-Diamino-6-(ribosylamino)-4-(3H)-pyrimidinone 5'-phosphate + H2O + H+ -> 5-Amino-6-(5'-phosphoribosylamino)uracil + Ammonium in the cytosol. Diaminohydroxyphosphoribosylaminopryrimidine deaminase (25drapp) (EC 3.5.4.26), encoded by k141_62_235. Rhea 21868, 21869; KEGG R03459; MetaNetX MNXR97435.
- 5-Amino-6-(5'-phosphoribosylamino)uracil + H+ + NADPH -> 5-Amino-6-(5'-phosphoribitylamino)uracil + NADP+ in the cytosol. 5-amino-6-(5-phosphoribosylamino)uracil reductase (EC 1.1.1.193), encoded by k141_62_235. Rhea 17845, 17846; KEGG R03458; MetaNetX MNXR95898.
- 5-Amino-6-(5'-phosphoribitylamino)uracil + H2O -> 4-(1-D-Ribitylamino)-5-aminouracil + Phosphate in the cytosol. Pyrimidine phosphatase (EC 3.1.3.-, 3.1.3.104), encoded by k141_57_27 or (k141_20_38 and k141_44_51). Rhea 25197, 25198; KEGG R07280; MetaNetX MNXR96145.
- ATP + GTP -> AMP + Guanosine 3'-diphosphate 5'-triphosphate + H+ in the cytosol. GTP diphosphokinase (EC 2.7.6.5), encoded by k141_38_73 or k141_57_146. Rhea 22088, 22089; KEGG R00429; MetaNetX MNXR100457.
- Guanosine 3'-diphosphate 5'-triphosphate + H2O -> GTP + Diphosphate in the cytosol. Guanosine 3'-diphosphate 5'-triphosphate 3'-diphosphatase (EC 3.1.7.2), encoded by k141_57_146 or k141_79_102. Rhea 33055, 33056; MetaNetX MNXR100094.
- 4-Methyl-5-(2-hydroxyethyl)-thiazole + ATP -> 4-Methyl-5-(2-phosphoethyl)-thiazole + ADP + H+ in the cytosol. Hydroxyethylthiazole kinase (EC 2.7.1.50), encoded by k141_38_110 or k141_67_21. Rhea 24212, 24213; KEGG R04448; MetaNetX MNXR100611.
- 4-Amino-5-hydroxymethyl-2-methylpyrimidine + ATP -> 4-Amino-2-methyl-5-phosphomethylpyrimidine + ADP + H+ in the cytosol. Hydroxymethylpyrimidine kinase (ATP) (EC 2.7.1.49), encoded by k141_103_150. MetaNetX MNXR143164.
- Chorismate <-> Isochorismate in the cytosol. Isochorismate synthase (EC 5.4.4.2), encoded by k141_45_68 or k141_45_69. Rhea 18985, 18986; KEGG R01717; MetaNetX MNXR100784.
- H2O + Isochorismate -> 2,3-Dihydro-2,3-dihydroxybenzoate + Pyruvate in the cytosol. Isochorismatase (EC 3.3.2.1), no gene assigned. Rhea 11112, 11113; KEGG R03037; MetaNetX MNXR100785.
- ATP + Lipoate + H+ -> Lipoyl-AMP + Diphosphate in the cytosol. Lipoate-ATP adenylate transferase (EC 2.7.7.63, 6.3.1.20), encoded by k141_23_30. Rhea 12913, 12914; KEGG R07770; MetaNetX MNXR101081.
- Lipoyl-AMP -> AMP + Lipoate (protein bound) in the cytosol. Lipoyl-adenylate protein ligase, encoded by k141_23_30. MetaNetX MNXR101080.
- 3-Methyl-2-oxobutanoate + H2O + 5,10-Methylenetetrahydrofolate -> 2-Dehydropantoate + 5,6,7,8-Tetrahydrofolate in the cytosol. 3-methyl-2-oxobutanoate hydroxymethyltransferase (EC 2.1.2.11), encoded by k141_38_75. Rhea 11824, 11825; KEGG R01226; MetaNetX MNXR101702.
- 2-Dehydropantoate + H+ + NADPH -> NADP+ + (R)-Pantoate in the cytosol. 2-dehydropantoate 2-reductase (EC 1.1.1.169), encoded by k141_32_140. Rhea 16233, 16234; KEGG R02472; MetaNetX MNXR97779.
- H2O + NAD+ -> AMP + 2 H+ + NMN in the cytosol. NAD diphosphatase (EC 3.6.1.22, 3.6.1.9), encoded by k141_103_5 or k141_31_32. Rhea 11800, 11801; KEGG R00103; MetaNetX MNXR101861.
- ATP + H+ + NMN -> NAD+ + Diphosphate in the cytosol. Nicotinamide-nucleotide adenylyltransferase (EC 2.7.7.1, 2.7.7.18), encoded by k141_32_11. Rhea 21360, 21361; KEGG R00137; MetaNetX MNXR95841.
- H2O + NMN -> Ammonium + Nicotinate D-ribonucleotide in the cytosol. Nicotinamide-nucleotide amidase (EC 3.5.1.42), encoded by k141_87_24. Rhea 12400, 12401; KEGG R02322; MetaNetX MNXR101969.
- ATP + NAD+ -> ADP + H+ + NADP+ in the cytosol. NAD kinase (EC 2.7.1.23), encoded by k141_57_247. Rhea 18629, 18630; KEGG R00104; MetaNetX MNXR101882.
- H2O + NAD+ -> ADPribose + H+ + Nicotinamide in the cytosol. NAD nucleosidase (EC 3.2.2.5, 3.2.2.6, 3.5.1.-), no gene assigned. Rhea 16301, 16302; KEGG R00102; MetaNetX MNXR101888.
- H2O + Nicotinamide -> Nicotinate + Ammonium in the cytosol. Nicotinamidase (EC 3.5.1.19), encoded by k141_98_42. Rhea 14545, 14546; KEGG R01268; MetaNetX MNXR101977.
- ATP + H2O + Nicotinate + 5-Phospho-alpha-D-ribose 1-diphosphate -> ADP + Nicotinate D-ribonucleotide + Phosphate + Diphosphate in the cytosol. Nicotinic acid mononucleotide pyrophosphorylase (EC 6.3.4.21), encoded by k141_118_10. Rhea 36163, 36164; KEGG R01724; MetaNetX MNXR101909.
- ATP + Deamino-NAD+ + Ammonium -> AMP + H+ + NAD+ + Diphosphate in the cytosol. NAD synthase (nh3) (EC 6.3.1.5, 6.3.5.1), encoded by k141_114_60. Rhea 21188, 21189; KEGG R00189; MetaNetX MNXR101897.
- ATP + Pyridoxamine -> ADP + H+ + Pyridoxamine 5'-phosphate in the cytosol. Pyridoxamine kinase (EC 2.7.1.35), encoded by k141_40_83. Rhea 25104, 25105; KEGG R02493; MetaNetX MNXR103357.
- ATP + Thiamin -> ADP + H+ + Thiamin monophosphate in the cytosol. Thiamine kinase (EC 2.7.1.89), no gene assigned. MetaNetX MNXR138875.
- S-Adenosyl-L-methionine + NADPH + L-Tyrosine -> P-Cresol + 5'-Deoxyadenosine + Dehydroglycine + H+ + L-Methionine + NADP+ in the cytosol. Tyrosine lyase (EC 4.1.99.19), encoded by k141_38_111. Rhea 26361, 26362; MetaNetX MNXR104993.
- Hydroxymethylbilane -> H2O + Uroporphyrinogen III in the cytosol. Uroporphyrinogen-III synthase (EC 4.2.1.75), no gene assigned. Rhea 18965, 18966; KEGG R03165; MetaNetX MNXR105139.
- 2 S-Adenosyl-L-methionine + Uroporphyrinogen III -> 2 S-Adenosyl-L-homocysteine + Dihydrosirohydrochlorin + H+ in the cytosol. Uroporphyrinogen methyltransferase (EC 2.1.1.107), encoded by k141_98_64. Rhea 32459, 32460; KEGG R03194; MetaNetX MNXR105137.
- Dihydrosirohydrochlorin + NAD+ -> H+ + NADH + Sirohydrochlorin in the cytosol. Sirohydrochlorin dehydrogenase (NAD) (EC 1.3.1.76), encoded by k141_98_64. Rhea 15613, 15614; KEGG R03947; MetaNetX MNXR104373.
- Fe2+ + Sirohydrochlorin -> 3 H+ + Siroheme in the cytosol. Sirohydrochlorin ferrochelatase (EC 4.99.1.4), encoded by k141_98_64. Rhea 24360, 24361; KEGG R02864; MetaNetX MNXR104375.
- 4 H+ + Uroporphyrinogen III -> 4 CO2 + Coproporphyrinogen III in the cytosol. Uroporphyrinogen decarboxylase (uroporphyrinogen III) (EC 4.1.1.37), no gene assigned. Rhea 19865, 19866; KEGG R03197; MetaNetX MNXR105140.
- Coproporphyrinogen III + 2 H+ + O2 -> 2 CO2 + 2 H2O + Protoporphyrinogen IX in the cytosol. Coproporphyrinogen oxidase (O2 required) (EC 1.3.3.3), encoded by k141_98_156. Rhea 18257, 18258; KEGG R03220; MetaNetX MNXR96880.
- 1.5 O2 + Protoporphyrinogen IX -> 3 H2O + Protoporphyrin in the cytosol. Protoporphyrinogen oxidase (aerobic) (EC 1.3.3.4), encoded by k141_62_236. MetaNetX MNXR103128.
- Fe2+ + Protoporphyrin -> 2 H+ + Protoheme in the cytosol. Ferrochelatase (EC 4.99.1.1), encoded by k141_112_345. Rhea 22584, 22585; KEGG R00310; MetaNetX MNXR99471.
- 2 S-Adenosyl-L-methionine + Coproporphyrinogen III -> 2 CO2 + 2 5'-Deoxyadenosine + 2 L-Methionine + Protoporphyrinogen IX in the cytosol. Oxygen Independent coproporphyrinogen-III oxidase (EC 1.3.98.3, 1.3.99.22), encoded by k141_36_39 or k141_98_156. Rhea 15425, 15426; KEGG R06895; MetaNetX MNXR96881.